adeninyl adenosylcobamide biosynthesis from adenosylcobinamide-GDP in an organism or community that the file does not name
Subsystem of filtered-Reactions.tbl (DriesClose/Validation-PaRMMoSaHN), a genome-scale metabolic model of an organism or community that the file does not name. It holds 4 reactions and 2 genes.

1. Nicotinate-nucleotide:dimethylbenzimidazole phospho-D-ribosyltransferase, EC 2.4.2.21
   Nicotinate ribonucleotide + Dimethylbenzimidazole <-> H+ + Niacin + alpha-Ribazole 5'-phosphate  (cytosol)
   Genes: OCPOBL_05660

2. Adenosylcobalamin 5'-phosphate synthase, EC 2.7.8.26
   alpha-Ribazole + Adenosylcobinamide-GDP <-> H+ + GMP + Calomide  (cytosol)
   Genes: OCPOBL_05670

3. Nicotinate-nucleotide 5-hydroxybenzimidazole phosphoribosyltransferase, EC 2.4.2.21
   Nicotinate ribonucleotide + 5-hydroxybenzimidazole -> H+ + Niacin + N1-(5-Phospho-alpha-D-ribosyl)-5-hydroxybenzimidazole  (cytosol)
   Genes: OCPOBL_05660

4. adenosylcobinamide-GDP ribazoletransferase, EC 2.7.8.26
   Adenosylcobinamide-GDP + N1-(5-Phospho-alpha-D-ribosyl)-5-hydroxybenzimidazole -> H+ + GMP + Coalpha-[alpha-(5-hydroxybenzimidazolyl)]-Cobeta-adenosylcobamide 5'-phosphate  (cytosol)
   Genes: OCPOBL_05670

Genes: OCPOBL_05660, OCPOBL_05670